# Efferocytosis - Bradyrhizobium sp. Ash2021
KEGG pathway braa04148
Organism: Bradyrhizobium sp. Ash2021 (Prokaryotes > Bacteria > Alphaproteobacteria > Bradyrhizobium)
Genes are placed on KEGG's reference pathway by orthology. The organism may not use every step.
Only part of this genome's gene assignments is listed here.
Class: Cellular Processes > Transport and catabolism

Genes
- petA (NL528_12905): (GenBank) ubiquinol-cytochrome c reductase iron-sulfur subunit [K00411; EC 7.1.1.8]
- rocF (NL528_42095): (GenBank) arginase [K01476; EC 3.5.3.1]
- NL528_07615: type III PLP-dependent enzyme [K01581; EC 4.1.1.17]
